Alternate Carbon and Nitrogen source, Dipeptide Metabolism in an organism or community that the file does not name
Subsystem of 795 (SBRG/Pseudomonas_putida_GEMs), a genome-scale metabolic model of an organism or community that the file does not name. It holds 14 reactions and 3 genes.
The model file names no subsystems; reactions are grouped by the subsystem or pathway that their identifiers have in BiGG, VMH, KEGG or MetaCyc, so a group may be only a fragment of its pathway.

1. 1 Pyrroline 2 carboxylate cyclation (1P2CBXLCYCL)
   5-Amino-2-oxopentanoate ⇌ 1-Pyrroline-2-carboxylate + H2O + H+  (cytosol)
   Genes: PP_s0001

2. aminopeptidase Ala His (AMPTASEAH), EC 3.4.11.2
   L alaninylhistidine + H2O → L-Alanine + L-Histidine  (cytosol)
   Genes: PP_0980 or PP_2017

3. aminopeptidase Ala Leu (AMPTASEAL), EC 3.4.11.2
   L alaninylleucine + H2O → L-Alanine + L-Leucine  (cytosol)
   Genes: PP_0980 or PP_2017

4. aminopeptidase Ala Thr (AMPTASEAT), EC 3.4.11.2
   L alaninylthreonine + H2O → L-Alanine + L-Threonine  (cytosol)
   Genes: PP_0980 or PP_2017

5. aminopeptidase Ala Trp (AMPTASEATRP), EC 3.4.11.2
   L alaninyltryptophan + H2O → L-Alanine + L-Tryptophan  (cytosol)
   Genes: PP_0980 or PP_2017

6. aminopeptidase Gly Gly (GLYGLYCNc), EC 3.4.11.2
   Glycylglycine + H2O → 2 Glycine  (cytosol)
   Genes: PP_0980 or PP_2017

7. aminopeptidase Gly Gln (AMPTASEGGLN), EC 3.4.11.2
   L glycinylglutamine + H2O → L-Glutamine + Glycine  (cytosol)
   Genes: PP_0980 or PP_2017

8. aminopeptidase Gly Glu (AMPTASEGGLU), EC 3.4.11.2
   L glycinylglutamate + H2O → L-Glutamate + Glycine  (cytosol)
   Genes: PP_0980 or PP_2017

9. aminopeptidase Gly Met (AMPTASEGM), EC 3.4.11.2
   L Glycinylmethionine + H2O → Glycine + L-Methionine  (cytosol)
   Genes: PP_0980 or PP_2017

10. aminopeptidase Gly Phe (GLYPHEHYc), EC 3.4.11.2
   Glycylphenylalanine + H2O → Glycine + L-Phenylalanine  (cytosol)
   Genes: PP_2017 or PP_0980

11. aminopeptidase Gly Ser (AMPTASEGS), EC 3.4.11.2
   L glycinylserine + H2O → Glycine + L-Serine  (cytosol)
   Genes: PP_0980 or PP_2017

12. aminopeptidase His Gly (AMPTASEHG), EC 3.4.11.2
   H2O + L histidinylglycine → Glycine + L-Histidine  (cytosol)
   Genes: PP_0980 or PP_2017

13. aminopeptidase His His (AMPTASEHH), EC 3.4.11.2
   H2O + L histidinylhistidine → 2 L-Histidine  (cytosol)
   Genes: PP_0980 or PP_2017

14. aminopeptidase LeuLeu (LEULEULAPc), EC 3.4.11.2
   H2O + Leucylleucine → 2 L-Leucine  (cytosol)
   Genes: PP_0980 or PP_2017

Genes: PP_s0001, PP_0980, PP_2017